Methionine and cysteine metabolism in Pseudomonas aeruginosa
Subsystem of Pseudomonas_aeruginosa_KBase_DEMETER (hzauzqy/Exogenous-Nutrients), a genome-scale metabolic model of Pseudomonas aeruginosa. It holds 26 reactions and 33 genes.

1. Methyltransferase
   5 Methyltetrahydropteroyltri L glutamate + S-Adenosyl-L-homocysteine + H+ ⇌ S-Adenosyl-L-methionine + Tetrahydropteroyltri L glutamate  (cytosol)
   Genes: Pseudomonas_paraeruginosa_ATCC_9027.fna_assembly.RAST.CDS.4522

2. Adenosylhomocysteinase
   S-Adenosyl-L-homocysteine + H2O ⇌ Adenosine + L-homocysteine  (cytosol)
   Genes: Pseudomonas_paraeruginosa_ATCC_9027.fna_assembly.RAST.CDS.5783

3. O-Acetyl-L-homoserine acetate-lyase
   O-Acetyl-L-homoserine + Reduced thioredoxin + thiosulfate(2-) ⇌ Acetate + H+ + L-homocysteine + Sulfite + Oxidized thioredoxin  (cytosol)
   Genes: Pseudomonas_paraeruginosa_ATCC_9027.fna_assembly.RAST.CDS.2197 or Pseudomonas_paraeruginosa_ATCC_9027.fna_assembly.RAST.CDS.4132 or Pseudomonas_paraeruginosa_ATCC_9027.fna_assembly.RAST.CDS.990

4. cysteine synthase (Thiosulfate)
   O-Acetyl-L-serine + Reduced thioredoxin + thiosulfate(2-) ⇌ Acetate + L-cysteine + H+ + Sulfite + Oxidized thioredoxin  (cytosol)
   Genes: Pseudomonas_paraeruginosa_ATCC_9027.fna_assembly.RAST.CDS.1974

5. Cysteine Desulfhydrase, EC 4.4.1.1, 4.4.1.28, 4.4.1.8
   L-cysteine + H2O → Hydrogen sulfide + Ammonium + Pyruvate  (cytosol)
   Genes: Pseudomonas_paraeruginosa_ATCC_9027.fna_assembly.RAST.CDS.5816

6. O-acetylhomoserine (thiol)-lyase, EC 2.5.1.49
   O-Acetyl-L-homoserine + Hydrogen sulfide → Acetate + H+ + L-homocysteine  (cytosol)
   Genes: Pseudomonas_paraeruginosa_ATCC_9027.fna_assembly.RAST.CDS.990 or Pseudomonas_paraeruginosa_ATCC_9027.fna_assembly.RAST.CDS.4132 or Pseudomonas_paraeruginosa_ATCC_9027.fna_assembly.RAST.CDS.2197

7. Cystathionine Beta-Synthase, EC 4.2.1.22
   L-homocysteine + L-serine → L-cystathionine + H2O  (cytosol)
   Genes: Pseudomonas_paraeruginosa_ATCC_9027.fna_assembly.RAST.CDS.5817

8. Cystathionine G-Lyase, EC 4.4.1.1
   L-cystathionine + H2O → 2-Oxobutanoate + L-cysteine + Ammonium  (cytosol)
   Genes: Pseudomonas_paraeruginosa_ATCC_9027.fna_assembly.RAST.CDS.5816

9. Cysteine Transaminase, EC 2.6.1.1, 2.6.1.3
   2-Oxoglutarate + L-cysteine ⇌ L-glutamate + 3-mercaptopyruvate  (cytosol)
   Genes: Pseudomonas_paraeruginosa_ATCC_9027.fna_assembly.RAST.CDS.352 or Pseudomonas_paraeruginosa_ATCC_9027.fna_assembly.RAST.CDS.5022 or Pseudomonas_paraeruginosa_ATCC_9027.fna_assembly.RAST.CDS.4877 or Pseudomonas_paraeruginosa_ATCC_9027.fna_assembly.RAST.CDS.609

10. 2-keto-4-methylthiobutyrate transamination, EC 2.6.1.5, 2.6.1.57
   2-keto-4-methylthiobutyrate + L-glutamate → 2-Oxoglutarate + L-methionine  (cytosol)
   Genes: Pseudomonas_paraeruginosa_ATCC_9027.fna_assembly.RAST.CDS.4289

11. Methionine Adenosyltransferase, EC 2.5.1.6
   ATP + H2O + L-methionine → S-Adenosyl-L-methionine + phosphate + Diphosphate  (cytosol)
   Genes: Pseudomonas_paraeruginosa_ATCC_9027.fna_assembly.RAST.CDS.5668

12. L-methionine-S-oxide reductase, reversible
   L-Methionine Sulfoxide + Reduced thioredoxin ⇌ H2O + L-methionine + Oxidized thioredoxin  (cytosol)
   Genes: Pseudomonas_paraeruginosa_ATCC_9027.fna_assembly.RAST.CDS.982 or Pseudomonas_paraeruginosa_ATCC_9027.fna_assembly.RAST.CDS.3829

13. 5-MethyltetrahydrofolateL-homocysteine S-methyltransferase
   5-Methyltetrahydrofolate + L-homocysteine ⇌ H+ + L-methionine + 5,6,7,8-Tetrahydrofolate  (cytosol)
   Genes: Pseudomonas_paraeruginosa_ATCC_9027.fna_assembly.RAST.CDS.2464

14. O-succinylhomoserine lyase (L-cysteine), EC 2.5.1.48
   L-cysteine + O-Succinyl-L-homoserine → L-cystathionine + H+ + Succinate  (cytosol)
   Genes: Pseudomonas_paraeruginosa_ATCC_9027.fna_assembly.RAST.CDS.990 or Pseudomonas_paraeruginosa_ATCC_9027.fna_assembly.RAST.CDS.4132

15. 5 methyltetrahydropteroyltriglutamate homocysteine S methyltransferase
   5 Methyltetrahydropteroyltri L glutamate + L-homocysteine → L-methionine + Tetrahydropteroyltri L glutamate  (cytosol)
   Genes: Pseudomonas_paraeruginosa_ATCC_9027.fna_assembly.RAST.CDS.4522

16. cysteine synthase, EC 2.5.1.47, 2.5.1.65
   O-Acetyl-L-serine + Hydrogen sulfide → Acetate + L-cysteine + H+  (cytosol)
   Genes: Pseudomonas_paraeruginosa_ATCC_9027.fna_assembly.RAST.CDS.4945 or Pseudomonas_paraeruginosa_ATCC_9027.fna_assembly.RAST.CDS.1974

17. O-succinylhomoserine lyase (H2S), irreversible, EC 2.5.1.-, 2.5.1.48
   Hydrogen sulfide + O-Succinyl-L-homoserine → H+ + L-homocysteine + Succinate  (cytosol)
   Genes: Pseudomonas_paraeruginosa_ATCC_9027.fna_assembly.RAST.CDS.990 or Pseudomonas_paraeruginosa_ATCC_9027.fna_assembly.RAST.CDS.4132

18. 2-Hydroxy-3-keto-5-methylthiopentenyl-1-phosphate isomerase
   2-Hydroxy-3-keto-5-methylthiopentenyl-1-phosphate → 2,3-diketo-5-methylthio-1-phosphopentane  (cytosol)
   Genes: Pseudomonas_paraeruginosa_ATCC_9027.fna_assembly.RAST.CDS.2322

19. Acireductone Synthase (Homo Sapiens)
   2,3-diketo-5-methylthio-1-phosphopentane + H2O → 1,2-Dihydroxy-5-(Methylthio)Pent-1-En-3-One + H+ + phosphate  (cytosol)
   Genes: Pseudomonas_paraeruginosa_ATCC_9027.fna_assembly.RAST.CDS.2322

20. Acireductone Dixoygenase 1 (Homo Sapiens)
   1,2-Dihydroxy-5-(Methylthio)Pent-1-En-3-One + O2 → 2-keto-4-methylthiobutyrate + Formate + H+  (cytosol)
   Genes: Pseudomonas_paraeruginosa_ATCC_9027.fna_assembly.RAST.CDS.2321

21. homoserine O-trans-acetylase, EC 2.3.1.31
   Acetyl-CoA + L-homoserine ⇌ O-Acetyl-L-homoserine + CoA  (cytosol)
   Genes: Pseudomonas_paraeruginosa_ATCC_9027.fna_assembly.RAST.CDS.5827

22. L-methionine-R-sulfoxide reductase, EC 1.8.4.14
   L-methionine-R-sulfoxide + Reduced thioredoxin → H2O + L-methionine + Oxidized thioredoxin  (cytosol)
   Genes: Pseudomonas_paraeruginosa_ATCC_9027.fna_assembly.RAST.CDS.3829

23. phosphoadenylyl-sulfate reductase (glutaredoxin), EC 1.8.4.8
   glutaredoxin (reduced) + Phosphoadenosine phosphosulfate → glutaredoxin (oxidized) + 2 H+ + adenosine 3,5-bismonophosphate(4-) + Sulfite  (cytosol)
   Genes: Pseudomonas_paraeruginosa_ATCC_9027.fna_assembly.RAST.CDS.1086

24. RE3009C
   Phosphoadenosine phosphosulfate + Reduced thioredoxin → 2 H+ + adenosine 3,5-bismonophosphate(4-) + Sulfite + Oxidized thioredoxin  (cytosol)
   Genes: Pseudomonas_paraeruginosa_ATCC_9027.fna_assembly.RAST.CDS.2358 or Pseudomonas_paraeruginosa_ATCC_9027.fna_assembly.RAST.CDS.867 or Pseudomonas_paraeruginosa_ATCC_9027.fna_assembly.RAST.CDS.5036 or Pseudomonas_paraeruginosa_ATCC_9027.fna_assembly.RAST.CDS.3816 or Pseudomonas_paraeruginosa_ATCC_9027.fna_assembly.RAST.CDS.1522

25. Serine acetyltransferase (EC 2.3.1.30)
   Acetyl-CoA + L-serine → O-Acetyl-L-serine + CoA  (cytosol)
   Genes: Pseudomonas_paraeruginosa_ATCC_9027.fna_assembly.RAST.CDS.4269

26. L-Serine Ammonia-Lyase Ec:4.3.1.17
   L-serine → Ammonium + Pyruvate  (cytosol)
   Genes: Pseudomonas_paraeruginosa_ATCC_9027.fna_assembly.RAST.CDS.5045 or ((Pseudomonas_paraeruginosa_ATCC_9027.fna_assembly.RAST.CDS.3103 or Pseudomonas_paraeruginosa_ATCC_9027.fna_assembly.RAST.CDS.1943) and (Pseudomonas_paraeruginosa_ATCC_9027.fna_assembly.RAST.CDS.3103 or Pseudomonas_paraeruginosa_ATCC_9027.fna_assembly.RAST.CDS.1943)) or Pseudomonas_paraeruginosa_ATCC_9027.fna_assembly.RAST.CDS.670 or Pseudomonas_paraeruginosa_ATCC_9027.fna_assembly.RAST.CDS.3247

Genes: Pseudomonas_paraeruginosa_ATCC_9027.fna_assembly.RAST.CDS.4522, Pseudomonas_paraeruginosa_ATCC_9027.fna_assembly.RAST.CDS.5783, Pseudomonas_paraeruginosa_ATCC_9027.fna_assembly.RAST.CDS.990, Pseudomonas_paraeruginosa_ATCC_9027.fna_assembly.RAST.CDS.4132, Pseudomonas_paraeruginosa_ATCC_9027.fna_assembly.RAST.CDS.2197, Pseudomonas_paraeruginosa_ATCC_9027.fna_assembly.RAST.CDS.5816, Pseudomonas_paraeruginosa_ATCC_9027.fna_assembly.RAST.CDS.4945, Pseudomonas_paraeruginosa_ATCC_9027.fna_assembly.RAST.CDS.1974, Pseudomonas_paraeruginosa_ATCC_9027.fna_assembly.RAST.CDS.352, Pseudomonas_paraeruginosa_ATCC_9027.fna_assembly.RAST.CDS.5022, Pseudomonas_paraeruginosa_ATCC_9027.fna_assembly.RAST.CDS.4877, Pseudomonas_paraeruginosa_ATCC_9027.fna_assembly.RAST.CDS.609, Pseudomonas_paraeruginosa_ATCC_9027.fna_assembly.RAST.CDS.5817, Pseudomonas_paraeruginosa_ATCC_9027.fna_assembly.RAST.CDS.2321, Pseudomonas_paraeruginosa_ATCC_9027.fna_assembly.RAST.CDS.2322, Pseudomonas_paraeruginosa_ATCC_9027.fna_assembly.RAST.CDS.5827, Pseudomonas_paraeruginosa_ATCC_9027.fna_assembly.RAST.CDS.5668, Pseudomonas_paraeruginosa_ATCC_9027.fna_assembly.RAST.CDS.982, Pseudomonas_paraeruginosa_ATCC_9027.fna_assembly.RAST.CDS.3829, Pseudomonas_paraeruginosa_ATCC_9027.fna_assembly.RAST.CDS.2464, Pseudomonas_paraeruginosa_ATCC_9027.fna_assembly.RAST.CDS.1086, Pseudomonas_paraeruginosa_ATCC_9027.fna_assembly.RAST.CDS.2358, Pseudomonas_paraeruginosa_ATCC_9027.fna_assembly.RAST.CDS.867, Pseudomonas_paraeruginosa_ATCC_9027.fna_assembly.RAST.CDS.5036, Pseudomonas_paraeruginosa_ATCC_9027.fna_assembly.RAST.CDS.3816, Pseudomonas_paraeruginosa_ATCC_9027.fna_assembly.RAST.CDS.1522, Pseudomonas_paraeruginosa_ATCC_9027.fna_assembly.RAST.CDS.4269, Pseudomonas_paraeruginosa_ATCC_9027.fna_assembly.RAST.CDS.4289, Pseudomonas_paraeruginosa_ATCC_9027.fna_assembly.RAST.CDS.5045, Pseudomonas_paraeruginosa_ATCC_9027.fna_assembly.RAST.CDS.3103, Pseudomonas_paraeruginosa_ATCC_9027.fna_assembly.RAST.CDS.1943, Pseudomonas_paraeruginosa_ATCC_9027.fna_assembly.RAST.CDS.670, Pseudomonas_paraeruginosa_ATCC_9027.fna_assembly.RAST.CDS.3247